Fatty acid biosynthesis - Clostridioides difficile R20291
KEGG pathway cdl00061
Organism: Clostridioides difficile R20291 (Prokaryotes > Bacteria > Clostridia > Clostridioides)
Genes are placed on KEGG's reference pathway by orthology. The organism may not use every step.
Class: Metabolism > Lipid metabolism

Fatty acid biosynthesis, elongation (module M00083, complete in this genome)
Step 1: Acetyl-[acyl-carrier protein] + Malonyl-[acyl-carrier protein] => Acetoacetyl-[acp]. Acetyl-[acyl-carrier protein] + Malonyl-[acyl-carrier protein] <=> Acetoacetyl-[acp] + CO2 + Acyl-carrier protein (R04355, EC 2.3.1.179). Catalysed by 3-oxoacyl-[acyl-carrier-protein] synthase II: fabF (CDR20291_1022).
Step 2: Acetoacetyl-[acp] <=> (3R)-3-Hydroxybutanoyl-[acyl-carrier protein]. (3R)-3-Hydroxybutanoyl-[acyl-carrier protein] + NADP+ <=> Acetoacetyl-[acp] + NADPH + H+ (R04533, EC 1.1.1.100). Catalysed by 3-oxoacyl-[acyl-carrier protein] reductase: fabG (CDR20291_1020), CDR20291_2463.
Step 3: (3R)-3-Hydroxybutanoyl-[acyl-carrier protein] <=> But-2-enoyl-[acyl-carrier protein]. (3R)-3-Hydroxybutanoyl-[acyl-carrier protein] <=> But-2-enoyl-[acyl-carrier protein] + H2O (R04428, EC 4.2.1.59). Catalysed by 3-hydroxyacyl-[acyl-carrier-protein] dehydratase: fabZ (CDR20291_0127).
Step 4: But-2-enoyl-[acyl-carrier protein] <=> Butyryl-[acp]. Butyryl-[acp] + NAD+ <=> But-2-enoyl-[acyl-carrier protein] + NADH + H+ (R04429, EC 1.3.1.9). Catalysed by enoyl-[acyl-carrier protein] reductase II: fabK (CDR20291_1018).
Step 5: Butyryl-[acp] + Malonyl-[acyl-carrier protein] => 3-Oxohexanoyl-[acp]. Butyryl-[acp] + Malonyl-[acyl-carrier protein] <=> 3-Oxohexanoyl-[acp] + CO2 + Acyl-carrier protein (R04952, EC 2.3.1.179). Catalysed by 3-oxoacyl-[acyl-carrier-protein] synthase II: fabF.
Step 6: 3-Oxohexanoyl-[acp] <=> (3R)-3-Hydroxyhexanoyl-[acyl-carrier protein]. (3R)-3-Hydroxyhexanoyl-[acyl-carrier protein] + NADP+ <=> 3-Oxohexanoyl-[acp] + NADPH + H+ (R04953, EC 1.1.1.100). Catalysed by 3-oxoacyl-[acyl-carrier protein] reductase: fabG, CDR20291_2463.
Step 7: (3R)-3-Hydroxyhexanoyl-[acyl-carrier protein] <=> trans-Hex-2-enoyl-[acp]. (3R)-3-Hydroxyhexanoyl-[acyl-carrier protein] <=> trans-Hex-2-enoyl-[acp] + H2O (R04954, EC 4.2.1.59). Catalysed by 3-hydroxyacyl-[acyl-carrier-protein] dehydratase: fabZ.
Step 8: trans-Hex-2-enoyl-[acp] <=> Hexanoyl-[acp]. Hexanoyl-[acp] + NAD+ <=> trans-Hex-2-enoyl-[acp] + NADH + H+ (R04955, EC 1.3.1.9). Catalysed by enoyl-[acyl-carrier protein] reductase II: fabK.
Step 9: Hexanoyl-[acp] + Malonyl-[acyl-carrier protein] => 3-Oxooctanoyl-[acp]. Hexanoyl-[acp] + Malonyl-[acyl-carrier protein] <=> 3-Oxooctanoyl-[acp] + CO2 + Acyl-carrier protein (R04957, EC 2.3.1.179). Catalysed by 3-oxoacyl-[acyl-carrier-protein] synthase II: fabF.
Step 10: 3-Oxooctanoyl-[acp] <=> (3R)-3-Hydroxyoctanoyl-[acyl-carrier protein]. (3R)-3-Hydroxyoctanoyl-[acyl-carrier protein] + NADP+ <=> 3-Oxooctanoyl-[acp] + NADPH + H+ (R04536, EC 1.1.1.100). Catalysed by 3-oxoacyl-[acyl-carrier protein] reductase: fabG, CDR20291_2463.
Step 11: (3R)-3-Hydroxyoctanoyl-[acyl-carrier protein] <=> trans-Oct-2-enoyl-[acp]. (3R)-3-Hydroxyoctanoyl-[acyl-carrier protein] <=> trans-Oct-2-enoyl-[acp] + H2O (R04537, EC 4.2.1.59). Catalysed by 3-hydroxyacyl-[acyl-carrier-protein] dehydratase: fabZ.
Step 12: trans-Oct-2-enoyl-[acp] <=> Octanoyl-[acp]. Octanoyl-[acp] + NAD+ <=> trans-Oct-2-enoyl-[acp] + NADH + H+ (R04958, EC 1.3.1.9). Catalysed by enoyl-[acyl-carrier protein] reductase II: fabK.
Step 13: Octanoyl-[acp] + Malonyl-[acyl-carrier protein] => 3-Oxodecanoyl-[acp]. Octanoyl-[acp] + Malonyl-[acyl-carrier protein] <=> 3-Oxodecanoyl-[acp] + CO2 + Acyl-carrier protein (R04960, EC 2.3.1.179). Catalysed by 3-oxoacyl-[acyl-carrier-protein] synthase II: fabF.
Step 14: 3-Oxodecanoyl-[acp] <=> (3R)-3-Hydroxydecanoyl-[acyl-carrier protein]. (3R)-3-Hydroxydecanoyl-[acyl-carrier protein] + NADP+ <=> 3-Oxodecanoyl-[acp] + NADPH (R04534, EC 1.1.1.100). Catalysed by 3-oxoacyl-[acyl-carrier protein] reductase: fabG, CDR20291_2463.
Step 15: (3R)-3-Hydroxydecanoyl-[acyl-carrier protein] <=> trans-Dec-2-enoyl-[acp]. (3R)-3-Hydroxydecanoyl-[acyl-carrier protein] <=> trans-Dec-2-enoyl-[acp] + H2O (R04535, EC 4.2.1.59). Catalysed by 3-hydroxyacyl-[acyl-carrier-protein] dehydratase: fabZ.
Step 16: trans-Dec-2-enoyl-[acp] <=> Decanoyl-[acp]. Decanoyl-[acp] + NAD+ <=> trans-Dec-2-enoyl-[acp] + NADH + H+ (R04961, EC 1.3.1.9). Catalysed by enoyl-[acyl-carrier protein] reductase II: fabK.
Step 17: Decanoyl-[acp] + Malonyl-[acyl-carrier protein] => 3-Oxododecanoyl-[acp]. Decanoyl-[acp] + Malonyl-[acyl-carrier protein] <=> 3-Oxododecanoyl-[acp] + CO2 + Acyl-carrier protein (R04963, EC 2.3.1.179). Catalysed by 3-oxoacyl-[acyl-carrier-protein] synthase II: fabF.
Step 18: 3-Oxododecanoyl-[acp] <=> (3R)-3-Hydroxydodecanoyl-[acyl-carrier protein]. (3R)-3-Hydroxydodecanoyl-[acyl-carrier protein] + NADP+ <=> 3-Oxododecanoyl-[acp] + NADPH + H+ (R04964, EC 1.1.1.100). Catalysed by 3-oxoacyl-[acyl-carrier protein] reductase: fabG, CDR20291_2463.
Step 19: (3R)-3-Hydroxydodecanoyl-[acyl-carrier protein] <=> trans-Dodec-2-enoyl-[acp]. (3R)-3-Hydroxydodecanoyl-[acyl-carrier protein] <=> trans-Dodec-2-enoyl-[acp] + H2O (R04965, EC 4.2.1.59). Catalysed by 3-hydroxyacyl-[acyl-carrier-protein] dehydratase: fabZ.
Step 20: trans-Dodec-2-enoyl-[acp] <=> Dodecanoyl-[acyl-carrier protein]. Dodecanoyl-[acyl-carrier protein] + NAD+ <=> trans-Dodec-2-enoyl-[acp] + NADH + H+ (R04724, EC 1.3.1.9). Catalysed by enoyl-[acyl-carrier protein] reductase II: fabK.
Step 21: Dodecanoyl-[acyl-carrier protein] + Malonyl-[acyl-carrier protein] => 3-Oxotetradecanoyl-[acp]. Dodecanoyl-[acyl-carrier protein] + Malonyl-[acyl-carrier protein] <=> 3-Oxotetradecanoyl-[acp] + CO2 + Acyl-carrier protein (R04726, EC 2.3.1.179). Catalysed by 3-oxoacyl-[acyl-carrier-protein] synthase II: fabF.
Step 22: 3-Oxotetradecanoyl-[acp] <=> (3R)-3-Hydroxytetradecanoyl-[acyl-carrier protein]. (3R)-3-Hydroxytetradecanoyl-[acyl-carrier protein] + NADP+ <=> 3-Oxotetradecanoyl-[acp] + NADPH + H+ (R04566, EC 1.1.1.100). Catalysed by 3-oxoacyl-[acyl-carrier protein] reductase: fabG, CDR20291_2463.
Step 23: (3R)-3-Hydroxytetradecanoyl-[acyl-carrier protein] <=> trans-Tetradec-2-enoyl-[acp]. (3R)-3-Hydroxytetradecanoyl-[acyl-carrier protein] <=> trans-Tetradec-2-enoyl-[acp] + H2O (R04568, EC 4.2.1.59). Catalysed by 3-hydroxyacyl-[acyl-carrier-protein] dehydratase: fabZ.
Step 24: trans-Tetradec-2-enoyl-[acp] <=> Tetradecanoyl-[acp]. Tetradecanoyl-[acp] + NAD+ <=> trans-Tetradec-2-enoyl-[acp] + NADH + H+ (R04966, EC 1.3.1.9). Catalysed by enoyl-[acyl-carrier protein] reductase II: fabK.
Step 25: Tetradecanoyl-[acp] + Malonyl-[acyl-carrier protein] => 3-Oxohexadecanoyl-[acp]. Tetradecanoyl-[acp] + Malonyl-[acyl-carrier protein] <=> 3-Oxohexadecanoyl-[acp] + CO2 + Acyl-carrier protein (R04968, EC 2.3.1.179). Catalysed by 3-oxoacyl-[acyl-carrier-protein] synthase II: fabF.
Step 26: 3-Oxohexadecanoyl-[acp] <=> (3R)-3-Hydroxypalmitoyl-[acyl-carrier protein]. (3R)-3-Hydroxypalmitoyl-[acyl-carrier protein] + NADP+ <=> 3-Oxohexadecanoyl-[acp] + NADPH + H+ (R04543, EC 1.1.1.100). Catalysed by 3-oxoacyl-[acyl-carrier protein] reductase: fabG, CDR20291_2463.
Step 27: (3R)-3-Hydroxypalmitoyl-[acyl-carrier protein] <=> trans-Hexadec-2-enoyl-[acp]. (3R)-3-Hydroxypalmitoyl-[acyl-carrier protein] <=> trans-Hexadec-2-enoyl-[acp] + H2O (R04544, EC 4.2.1.59). Catalysed by 3-hydroxyacyl-[acyl-carrier-protein] dehydratase: fabZ.
Step 28: trans-Hexadec-2-enoyl-[acp] <=> Hexadecanoyl-[acp]. Hexadecanoyl-[acp] + NAD+ <=> trans-Hexadec-2-enoyl-[acp] + NADH + H+ (R04969, EC 1.3.1.9). Catalysed by enoyl-[acyl-carrier protein] reductase II: fabK.

Fatty acid biosynthesis, initiation (module M00082, complete in this genome)
Step 1: Acetyl-CoA <=> Malonyl-CoA. ATP + Acetyl-CoA + HCO3- <=> ADP + Orthophosphate + Malonyl-CoA (R00742, EC 6.4.1.2). Catalysed by acetyl-CoA carboxylase, biotin carboxylase subunit: accC (CDR20291_1861); acetyl-CoA carboxylase carboxyl transferase subunit alpha: accA (CDR20291_1859); acetyl-CoA carboxylase carboxyl transferase subunit beta: accD (CDR20291_1860); acetyl-CoA carboxylase biotin carboxyl carrier protein: accB (CDR20291_1862).
Step 2: Malonyl-CoA => Malonyl-[acyl-carrier protein]. Malonyl-CoA + Acyl-carrier protein <=> CoA + Malonyl-[acyl-carrier protein] (R01626, EC 2.3.1.39). Catalysed by [acyl-carrier-protein] S-malonyltransferase: fabD (CDR20291_1019).
Step 3: From the substrate of step 1: Acetyl-CoA => Acetyl-[acyl-carrier protein]. Reaction R01624. No gene is listed for this step.
Step 4: Acetyl-[acyl-carrier protein] + Malonyl-[acyl-carrier protein] => Acetoacetyl-[acp]. Reaction R04355 (fabF), as in step 1 of module M00083.
* Alternative to steps 3-4: Acetyl-CoA + Malonyl-[acyl-carrier protein] => Acetoacetyl-[acp]. Acetyl-CoA + Malonyl-[acyl-carrier protein] <=> Acetoacetyl-[acp] + CoA + CO2 (R10707, EC 2.3.1.180). Catalysed by 3-oxoacyl-[acyl-carrier-protein] synthase III: fabH (CDR20291_1017).

Further reactions
* Acyl-[acyl-carrier protein] + Malonyl-[acyl-carrier protein] => 3-Oxoacyl-[acyl-carrier protein]. Acyl-[acyl-carrier protein] + Malonyl-[acyl-carrier protein] <=> 3-Oxoacyl-[acyl-carrier protein] + CO2 + Acyl-carrier protein (R02768, EC 2.3.1.179). Catalysed by 3-oxoacyl-[acyl-carrier-protein] synthase II: fabF.
* 3-Oxoacyl-[acyl-carrier protein] <=> (3R)-3-Hydroxyacyl-[acyl-carrier protein]. (3R)-3-Hydroxyacyl-[acyl-carrier protein] + NADP+ <=> 3-Oxoacyl-[acyl-carrier protein] + NADPH + H+ (R02767, EC 1.1.1.100). Catalysed by 3-oxoacyl-[acyl-carrier protein] reductase: fabG, CDR20291_2463.
* (3R)-3-Hydroxyacyl-[acyl-carrier protein] <=> trans-2,3-Dehydroacyl-[acyl-carrier protein]. (3R)-3-Hydroxyacyl-[acyl-carrier protein] <=> trans-2,3-Dehydroacyl-[acyl-carrier protein] + H2O (R10208, EC 4.2.1.59). Catalysed by 3-hydroxyacyl-[acyl-carrier-protein] dehydratase: fabZ.
* trans-2,3-Dehydroacyl-[acyl-carrier protein] <=> Acyl-[acyl-carrier protein]. Acyl-[acyl-carrier protein] + NAD+ <=> trans-2,3-Dehydroacyl-[acyl-carrier protein] + NADH + H+ (R01403, EC 1.3.1.9). Catalysed by enoyl-[acyl-carrier protein] reductase II: fabK.
* Hexadecanoyl-[acp] + Malonyl-[acyl-carrier protein] => 3-Oxostearoyl-[acp]. Hexadecanoyl-[acp] + Malonyl-[acyl-carrier protein] <=> 3-Oxostearoyl-[acp] + Acyl-carrier protein + CO2 (R07762, EC 2.3.1.179). Catalysed by 3-oxoacyl-[acyl-carrier-protein] synthase II: fabF.
* 3-Oxostearoyl-[acp] <=> (3R)-3-Hydroxyoctadecanoyl-[acyl-carrier protein]. 3-Oxostearoyl-[acp] + NADPH + H+ <=> (3R)-3-Hydroxyoctadecanoyl-[acyl-carrier protein] + NADP+ (R07763, EC 1.1.1.100). Catalysed by 3-oxoacyl-[acyl-carrier protein] reductase: fabG, CDR20291_2463.
* (3R)-3-Hydroxyoctadecanoyl-[acyl-carrier protein] <=> (2E)-Octadecenoyl-[acp]. (3R)-3-Hydroxyoctadecanoyl-[acyl-carrier protein] <=> (2E)-Octadecenoyl-[acp] + H2O (R07764, EC 2.3.1.-, 4.2.1.-). Catalysed by 3-hydroxyacyl-[acyl-carrier-protein] dehydratase: fabZ.
* (2E)-Octadecenoyl-[acp] <=> Octadecanoyl-[acyl-carrier protein]. (2E)-Octadecenoyl-[acp] + NADH + H+ <=> Octadecanoyl-[acyl-carrier protein] + NAD+ (R07765, EC 1.3.1.9). Catalysed by enoyl-[acyl-carrier protein] reductase II: fabK.

Other genes on the map
* acpP (CDR20291_0918): acyl carrier protein [K02078]
* acpP (CDR20291_1021): acyl carrier protein [K02078]

Compounds on the reference map, across all species
Acetyl-CoA; Malonyl-CoA; Palmitoyl-CoA; Acyl-[acyl-carrier protein]; Acyl-carrier protein; Hexadecanoic acid; Malonate; Long-chain fatty acid; 3-Oxoacyl-[acyl-carrier protein]; trans-2,3-Dehydroacyl-[acyl-carrier protein]; (9Z)-Octadecenoic acid; Oleoyl-[acyl-carrier protein]; Malonyl-[acyl-carrier protein]; (3R)-3-Hydroxyacyl-[acyl-carrier protein]; Octadecanoic acid; Decanoic acid; Dodecanoic acid; Long-chain acyl-CoA; Acetyl-[acyl-carrier protein]; Octadecanoyl-[acyl-carrier protein]; cis-Dec-3-enoyl-[acp]; But-2-enoyl-[acyl-carrier protein]; (3R)-3-Hydroxybutanoyl-[acyl-carrier protein]; (3R)-3-Hydroxydecanoyl-[acyl-carrier protein]; (3R)-3-Hydroxyoctanoyl-[acyl-carrier protein]; (3R)-3-Hydroxypalmitoyl-[acyl-carrier protein]; (3R)-3-Hydroxytetradecanoyl-[acyl-carrier protein]; Dodecanoyl-[acyl-carrier protein]; Acetoacetyl-[acp]; Butyryl-[acp]; 3-Oxohexanoyl-[acp]; (3R)-3-Hydroxyhexanoyl-[acyl-carrier protein]; trans-Hex-2-enoyl-[acp]; Hexanoyl-[acp]; 3-Oxooctanoyl-[acp]; trans-Oct-2-enoyl-[acp]; Octanoyl-[acp]; 3-Oxodecanoyl-[acp]; trans-Dec-2-enoyl-[acp]; Decanoyl-[acp]; 3-Oxododecanoyl-[acp]; (3R)-3-Hydroxydodecanoyl-[acyl-carrier protein]; trans-Dodec-2-enoyl-[acp]; 3-Oxotetradecanoyl-[acp]; trans-Tetradec-2-enoyl-[acp]; Tetradecanoyl-[acp]; 3-Oxohexadecanoyl-[acp]; trans-Hexadec-2-enoyl-[acp]; Hexadecanoyl-[acp]; Octanoic acid; Tetradecanoic acid; (9Z)-Hexadecenoic acid; 3-Oxostearoyl-[acp]; (3R)-3-Hydroxyoctadecanoyl-[acyl-carrier protein]; (2E)-Octadecenoyl-[acp]; Hexadecenoyl-[acyl-carrier protein]; Long-chain acyl-[acyl-carrier protein]; n-7 Unsaturated acyl-[acyl-carrier protein]

Modules complete in this genome
* Fatty acid biosynthesis, initiation (M00082)
* Fatty acid biosynthesis, elongation (M00083)

Related pathways
* Citrate cycle (TCA cycle); Fatty acid degradation; beta-Alanine metabolism; Glycerolipid metabolism; Glycerophospholipid metabolism; Pyruvate metabolism; Lipoic acid metabolism
